One subsystem of B2M17 (sirno/niche_expansion_data), a genome-scale metabolic model of an organism or community that the file does not name: 3 reactions and 3 genes.
The model file names no subsystems; reactions are grouped by the subsystem or pathway that their identifiers have in BiGG, VMH, KEGG or MetaCyc, so a group may be only a fragment of its pathway.

1. Acetoin dehydrogenase, EC 1.1.1.303
   Nicotinamide adenine dinucleotide + R Acetoin => H+ + Nicotinamide adenine dinucleotide - reduced + Diacetyl  (cytosol)
   Genes: SEED_fig_6666666_304719_peg_802

2. Acetoin dehydrogenase
   Nicotinamide adenine dinucleotide phosphate + R Acetoin => H+ + Nicotinamide adenine dinucleotide phosphate - reduced + Diacetyl  (cytosol)
   Genes: SEED_fig_6666666_304719_peg_802

3. HCO3 equilibration reaction, EC 4.2.1.1
   CO2 + H2O <=> H+ + Bicarbonate  (cytosol)
   Genes: SEED_fig_6666666_304719_peg_3097 or SEED_fig_6666666_304719_peg_3098 (can also be spontaneous)

Subsystem: Butanoate metabolism